Galactose metabolism in an organism or community that the file does not name
Subsystem of Model Exported from COBRA Toolbox (emilpaulitz/PCM), a genome-scale metabolic model of an organism or community that the file does not name. It holds 12 reactions and 1 gene.

reaction | equation | compartment | EC | gene rule | PMID
R00801: sucrose glucohydrolase | H2O, water + Sucrose + 0.447002 prot_standard => Glucose + D-Fructose | chloroplast | 3.2.1.10, 3.2.1.20, 3.2.1.26, 3.2.1.48 | - | -
R01104: galactosylglycerol galactohydrolase | H2O, water + 3-beta-D-Galactosyl-sn-glycerol + 0.447002 prot_standard => Glycerol + D-Galactose | chloroplast | 3.2.1.22 | - | -
R10619: D-galactose 1-epimerase; | D-Galactose + 0.447002 prot_standard => alpha-D-Galactose | chloroplast | 5.1.3.3 | - | -
R01092: ATP:alpha-D-galactose 1-phosphotransferase | Adenosine 5-triphosphate + H+, proton + alpha-D-Galactose + 0.447002 prot_standard => Adenosine 5-diphosphate + alpha-D-Galactose 1-phosphate | chloroplast | 2.7.1.6 | - | -
R01092_REV: ATP:alpha-D-galactose 1-phosphotransferase (reversible) | Adenosine 5-diphosphate + alpha-D-Galactose 1-phosphate + 0.447002 prot_standard => Adenosine 5-triphosphate + H+, proton + alpha-D-Galactose | chloroplast | 2.7.1.6 | - | -
R00502_REV: UTP:alpha-D-galactose-1-phosphate uridylyltransferase (reversible) | Diphosphate, Pyrophosphate + UDP-alpha-D-galactose + H+, proton + 0.447002 prot_standard => Uridine triphosphate + alpha-D-Galactose 1-phosphate | chloroplast | 2.7.7.10, 2.7.7.64 | - | -
R00502: UTP:alpha-D-galactose-1-phosphate uridylyltransferase | Uridine triphosphate + alpha-D-Galactose 1-phosphate + 0.447002 prot_standard => Diphosphate, Pyrophosphate + UDP-alpha-D-galactose + H+, proton | chloroplast | 2.7.7.10, 2.7.7.64 | - | -
R00955_REV: UDP-glucose:alpha-D-galactose-1-phosphate uridylyltransferase (reversible) | UDP-alpha-D-galactose + 2 H+, proton + Glucose 1-phosphate + 0.447002 prot_standard => UDP-Glucose + alpha-D-Galactose 1-phosphate | chloroplast | 2.7.7.12 | - | -
R00955: UDP-glucose:alpha-D-galactose-1-phosphate uridylyltransferase | UDP-Glucose + alpha-D-Galactose 1-phosphate + 0.447002 prot_standard => UDP-alpha-D-galactose + 2 H+, proton + Glucose 1-phosphate | chloroplast | 2.7.7.12 | - | -
R00959: alpha-D-Glucose 1-phosphate 1,6-phosphomutase | 2 H+, proton + Glucose 1-phosphate + 0.116648 prot_G01382 => alpha-D-Glucose 6-phosphate | chloroplast | 5.4.2.2 | ATSah_0_5G50160 | -
R00959_REV: alpha-D-Glucose 1-phosphate 1,6-phosphomutase (reversible) | alpha-D-Glucose 6-phosphate + 0.0395666 prot_G01382 => 2 H+, proton + Glucose 1-phosphate | chloroplast | 5.4.2.2 | ATSah_0_5G50160 | -
R10619_REV: D-galactose 1-epimerase; (reversible) | alpha-D-Galactose + 0.447002 prot_standard => D-Galactose | chloroplast | 5.1.3.3 | - | -